Pathway: Phenylalanine, tyrosine and tryptophan biosynthesis - Corynebacterium pseudotuberculosis 3/99-5
KEGG pathway cpl00400
Organism: Corynebacterium pseudotuberculosis 3/99-5 (Prokaryotes > Bacteria > Actinomycetota > Corynebacterium)
Projected from a reference pathway through KEGG orthologs, so not all of it need apply to this organism.
Class: Metabolism > Amino acid metabolism

## Shikimate pathway, phosphoenolpyruvate + erythrose-4P => chorismate (module M00022, complete in this genome)
1) Phosphoenolpyruvate + D-Erythrose 4-phosphate => 2-Dehydro-3-deoxy-D-arabino-heptonate 7-phosphate. Phosphoenolpyruvate + D-Erythrose 4-phosphate + H2O <=> 2-Dehydro-3-deoxy-D-arabino-heptonate 7-phosphate + Orthophosphate (R01826, EC 2.5.1.54). Catalysed by 3-deoxy-7-phosphoheptulonate synthase: aroG (Cp3995_1451).
2) 2-Dehydro-3-deoxy-D-arabino-heptonate 7-phosphate => 3-Dehydroquinate. 2-Dehydro-3-deoxy-D-arabino-heptonate 7-phosphate <=> 3-Dehydroquinate + Orthophosphate (R03083, EC 4.2.3.4). Catalysed by 3-dehydroquinate synthase: aroB (Cp3995_1165).
3) 3-Dehydroquinate <=> 3-Dehydroshikimate. 3-Dehydroquinate <=> 3-Dehydroshikimate + H2O (R03084, EC 4.2.1.10). Catalysed by 3-dehydroquinate dehydratase II: aroQ (Cp3995_1164).
4) 3-Dehydroshikimate <=> Shikimate. Shikimate + NADP+ <=> 3-Dehydroshikimate + NADPH + H+ (R02413, EC 1.1.1.25). Catalysed by shikimate dehydrogenase: aroE (Cp3995_0813).
5) Shikimate => Shikimate 3-phosphate. ATP + Shikimate <=> ADP + Shikimate 3-phosphate (R02412, EC 2.7.1.71). Catalysed by shikimate kinase: aroK (Cp3995_1166).
6) Shikimate 3-phosphate <=> 5-O-(1-Carboxyvinyl)-3-phosphoshikimate. Phosphoenolpyruvate + Shikimate 3-phosphate <=> Orthophosphate + 5-O-(1-Carboxyvinyl)-3-phosphoshikimate (R03460, EC 2.5.1.19). Catalysed by 3-phosphoshikimate 1-carboxyvinyltransferase: aroA (Cp3995_0535).
7) 5-O-(1-Carboxyvinyl)-3-phosphoshikimate => Chorismate. 5-O-(1-Carboxyvinyl)-3-phosphoshikimate <=> Chorismate + Orthophosphate (R01714, EC 4.2.3.5). Catalysed by chorismate synthase: aroC (Cp3995_1167).

## Tryptophan biosynthesis, chorismate => tryptophan (module M00023, complete in this genome)
1) Chorismate => Anthranilate. Chorismate + Ammonia <=> Anthranilate + Pyruvate + H2O (R00985, EC 4.1.3.27). Catalysed by anthranilate synthase component I: trpE (Cp3995_2148); anthranilate synthase component II: trpG (Cp3995_2149). Alternatively: Chorismate + L-Glutamine <=> Anthranilate + Pyruvate + L-Glutamate (R00986, EC 4.1.3.27). Catalysed by anthranilate synthase component I: trpE; anthranilate synthase component II: trpG.
2) Anthranilate <=> N-(5-Phospho-D-ribosyl)anthranilate. N-(5-Phospho-D-ribosyl)anthranilate + Diphosphate <=> Anthranilate + 5-Phospho-alpha-D-ribose 1-diphosphate (R01073, EC 2.4.2.18). Catalysed by anthranilate phosphoribosyltransferase: trpD (Cp3995_2150).
3) N-(5-Phospho-D-ribosyl)anthranilate <=> 1-(2-Carboxyphenylamino)-1-deoxy-D-ribulose 5-phosphate (R03509, EC 5.3.1.24). Catalysed by indole-3-glycerol phosphate synthase / phosphoribosylanthranilate isomerase: trpC (Cp3995_2151); phosphoribosyl isomerase A: hisA (Cp3995_1392).
4) 1-(2-Carboxyphenylamino)-1-deoxy-D-ribulose 5-phosphate <=> Indoleglycerol phosphate. 1-(2-Carboxyphenylamino)-1-deoxy-D-ribulose 5-phosphate <=> Indoleglycerol phosphate + CO2 + H2O (R03508, EC 4.1.1.48). Catalysed by indole-3-glycerol phosphate synthase: trpC2 (Cp3995_1387); indole-3-glycerol phosphate synthase / phosphoribosylanthranilate isomerase: trpC.
5) Indoleglycerol phosphate <=> L-Tryptophan. L-Serine + Indoleglycerol phosphate <=> L-Tryptophan + D-Glyceraldehyde 3-phosphate + H2O (R02722, EC 4.2.1.20). Catalysed by tryptophan synthase alpha chain: trpA (Cp3995_2154); tryptophan synthase beta chain: trpB (Cp3995_2153).

## Phenylalanine biosynthesis, chorismate => phenylpyruvate => phenylalanine (module M00024, partly present)
1) Chorismate <=> Prephenate (R01715, EC 5.4.99.5). Catalysed by chorismate mutase: csm (Cp3995_0651).
2) Prephenate => Phenylpyruvate. Prephenate <=> Phenylpyruvate + H2O + CO2 (R01373, EC 4.2.1.51). Catalysed by prephenate dehydratase: pheA (Cp3995_2037).
3) Phenylpyruvate <=> L-Phenylalanine. L-Phenylalanine + 2-Oxoglutarate <=> Phenylpyruvate + L-Glutamate (R00694, EC 2.6.1.9). Catalysed by histidinol-phosphate aminotransferase: pat (Cp3995_0123), hisC (Cp3995_1397), cobC (Cp3995_1533).

## Tyrosine biosynthesis, chorismate => HPP => tyrosine (module M00025, partly present)
1) Chorismate <=> Prephenate. Reaction R01715 (csm), as in step 1 of module M00024.
2) Prephenate <=> 3-(4-Hydroxyphenyl)pyruvate. Prephenate + NAD+ <=> 3-(4-Hydroxyphenyl)pyruvate + CO2 + NADH + H+ (R01728, EC 1.3.1.12). Catalysed by prephenate dehydrogenase: tyrA (Cp3995_0133).
3) 3-(4-Hydroxyphenyl)pyruvate <=> L-Tyrosine. L-Tyrosine + 2-Oxoglutarate <=> 3-(4-Hydroxyphenyl)pyruvate + L-Glutamate (R00734, EC 2.6.1.9). Catalysed by histidinol-phosphate aminotransferase: pat, hisC, cobC.

## Further reactions
- L-Arogenate => L-Phenylalanine. L-Arogenate <=> L-Phenylalanine + H2O + CO2 (R00691, EC 4.2.1.51). Catalysed by prephenate dehydratase: pheA.
- Indoleglycerol phosphate <=> Indole. Indoleglycerol phosphate <=> Indole + D-Glyceraldehyde 3-phosphate (R02340, EC 4.2.1.20). Catalysed by tryptophan synthase alpha chain: trpA; tryptophan synthase beta chain: trpB.
- Indole => L-Tryptophan. L-Serine + Indole <=> L-Tryptophan + H2O (R00674, EC 4.2.1.20). Catalysed by tryptophan synthase alpha chain: trpA; tryptophan synthase beta chain: trpB.

## Modules complete in this genome
- Shikimate pathway, phosphoenolpyruvate + erythrose-4P => chorismate (M00022)
- Tryptophan biosynthesis, chorismate => tryptophan (M00023)
